pyrimidine conversions in Acinetobacter baumannii ATCC 17978
Subsystem of Acinetobacter baumannii ATCC 17978 SEED model (ModelSEED/ProjectNotebooks), a genome-scale metabolic model of Acinetobacter baumannii ATCC 17978. It holds 18 reactions and 10 genes.

1. ATP:CMP phosphotransferase (rxn00364), EC 2.7.4.14
   ATP + CMP ⇌ ADP + CDP  (cytosol)
   Genes: peg.1629

2. ATP:nucleoside-diphosphate phosphatransferase (rxn00409), EC 2.7.4.6
   ATP + CDP ⇌ ADP + CTP  (cytosol)
   Genes: peg.498

3. UTP:ammonia ligase(ADP-forming) (rxn00410), EC 6.3.4.2
   ATP + NH3 + UTP ⇌ ADP + Phosphate + CTP + 2 H+  (cytosol)
   Genes: peg.1993

4. CTP aminohydrolase (rxn00407), EC 3.5.4.13
   H2O + CTP + H+ → NH3 + UTP  (cytosol)
   Genes: peg.809

5. ATP:nucleoside-diphosphate phosphatransferase (rxn00117), EC 2.7.4.6
   ATP + UDP ⇌ ADP + UTP  (cytosol)
   Genes: peg.498

6. UTP:ammonia ligase(ADP-forming) (rxn00412), EC 6.3.4.2
   H2O + ATP + L-Glutamine + UTP → ADP + Phosphate + L-Glutamate + CTP + 2 H+  (cytosol)
   Genes: peg.1993

7. ATP:nucleoside-diphosphate phosphatransferase (rxn00515), EC 2.7.4.6
   ATP + IDP ⇌ ADP + ITP  (cytosol)
   Genes: peg.498

8. 5,10-Methylenetetrahydrofolate:dUMP C-methyltransferase (rxn01520), EC 2.1.1.45
   5-10-Methylenetetrahydrofolate + dUMP → dTMP + Dihydrofolate  (cytosol)
   Genes: peg.458

9. ATP:dTMP phosphotransferase (rxn01513), EC 2.7.4.9
   ATP + dTMP ⇌ ADP + dTDP  (cytosol)
   Genes: peg.2631

10. ATP:nucleoside-diphosphate phosphatransferase (rxn01512), EC 2.7.4.6
   ATP + dTDP ⇌ ADP + TTP  (cytosol)
   Genes: peg.498

11. ATP:nucleoside-diphosphate phosphatransferase (rxn01678), EC 2.7.4.6
   ATP + dUDP ⇌ ADP + dUTP  (cytosol)
   Genes: peg.498

12. P1,P4-Bis(5'-nucleosyl)-tetraphosphate nucleotidohydrolase (rxn00714), EC 3.6.1.17
   H2O + UppppU → UTP + UMP  (cytosol)
   Genes: peg.1758

13. TRDR (rxn05289), EC 1.8.1.9
   NADPH + H+ + trdox ⇌ NADP + trdrd  (cytosol)
   Genes: peg.898

14. ATP:CMP phosphotransferase (rxn01219), EC 2.7.4.14
   ATP + dCMP ⇌ ADP + dCDP  (cytosol)
   Genes: peg.1629

15. ATP:nucleoside-diphosphate phosphatransferase (rxn01673), EC 2.7.4.6
   ATP + dCDP ⇌ ADP + dCTP  (cytosol)
   Genes: peg.498

16. dCTP aminohydrolase (rxn01672), EC 3.5.4.13
   H2O + H+ + dCTP → NH3 + dUTP  (cytosol)
   Genes: peg.809

17. deoxyuridine:orthophosphate 2-deoxy-D-ribosyltransferase (rxn01799), EC 2.4.2.1
   Phosphate + H+ + Deoxyuridine ⇌ Uracil + deoxyribose-1-phosphate  (cytosol)
   Genes: peg.3526

18. UMP:pyrophosphate phosphoribosyltransferase (rxn00711), EC 2.4.2.9
   Uracil + PRPP → PPi + UMP  (cytosol)
   Genes: peg.789